76857.9 (emmamglass/PATHGENN): Lysine biosynthesis
Organism: Fusobacterium polymorphum
5 reactions and 11 genes.
The model file names no subsystems; reactions are grouped by the subsystem or pathway that their identifiers have in BiGG, VMH, KEGG or MetaCyc, so a group may be only a fragment of its pathway.
The model names genes by KEGG entries, such as clj:CLJU_c29430. These are probably homologs, not this organism's own genes.

reaction | equation | compartment | EC | gene rule | PMID
2-Aminoadipic Aminotransferase | L-2-Aminoadipate + 2-Oxoglutarate <=> 2-Oxoadipate + L-Glutamate | cytosol | 2.6.1.39 | clj:CLJU_c29430 or ful:C4N20_08565 | -
N-Succinyl-LL-2,6-diaminoheptanedioate amidohydrolase | N-Succinyl-L-2,6-diaminopimelate + H2O <=> LL-2,6-Diaminopimelate + Succinate | cytosol | 3.5.1.18 | lsp:Bsph_1810 or fnu:FN0278 | -
DAPE | LL-2,6-Diaminopimelate <=> meso-2,6-Diaminopimelate | cytosol | 5.1.1.7 | cthe:Chro_1737 | -
Udp-N-Acetylmuramoyl-L-Alanyl-D-Glutamate:(L)-Meso-2,6-Diaminoheptanedioate Gamma-Ligase (Adp-Forming) | meso-2,6-Diaminopimelate + UDP-N-acetylmuramoyl-L-alanyl-D-glutamate + ATP => UDP-N-acetylmuramoyl-L-alanyl-D-gamma-glutamyl-meso-2-6-diaminopimelate + ADP + Phosphate + H+ | cytosol | 6.3.2.13 | fhw:RN87_09440 or smur:BWP33_05770 | -
UDP-N-acetylmuramoyl-L-alanyl-D-glutamyl-meso-2,6-diaminopimeloyl-D-alanyl-D-alanine synthetase | Ala-Ala + UDP-N-acetylmuramoyl-L-alanyl-D-gamma-glutamyl-meso-2-6-diaminopimelate + ATP <=> UDP-N-acetylmuramoyl-L-alanyl-D-glutamyl-6-carboxy-L-lysyl-D-alanyl- D-alanine + ADP + Phosphate + H+ | cytosol | 6.3.2.10, 6.3.2.15 | halk:CUU95_12670 or slac:SKTS_14590 or fhw:RN87_04485 or hmo:HM1_1592 | -